A KEGG organism pathway
Organism: Azospirillum sp. TSA2s (Prokaryotes > Bacteria > Alphaproteobacteria > Azospirillum)
Derived from the reference map by orthology, which does not show that the pathway is active here.
Only part of this genome's gene assignments is listed here.

Reactions
* Selenate => Adenylyl selenate. ATP + Selenate <=> Diphosphate + Adenylyl selenate (R04929, EC 2.7.7.4). Catalysed by bifunctional enzyme CysN/CysC: cysN (E6C67_04155), cysC (E6C67_31830).
* L-Selenocystathionine => Selenohomocysteine. L-Selenocystathionine + H2O <=> Selenohomocysteine + Ammonia + Pyruvate (R04941, EC 4.4.1.13). Catalysed by cysteine-S-conjugate beta-lyase: metC (E6C67_34950).
* Selenohomocysteine => L-Selenomethionine. Selenohomocysteine + 5-Methyltetrahydropteroyltri-L-glutamate <=> L-Selenomethionine + Tetrahydropteroyltri-L-glutamate (R09365, EC 2.1.1.13). Catalysed by 5-methyltetrahydrofolate--homocysteine methyltransferase: metH (E6C67_31770).
* L-Selenomethionine => Selenomethionyl-tRNA(Met). ATP + L-Selenomethionine + tRNA(Met) <=> AMP + Diphosphate + Selenomethionyl-tRNA(Met) (R04773, EC 6.1.1.10). Catalysed by methionyl-tRNA synthetase: E6C67_22575.

This pathway is Selenocompound metabolism - Azospirillum sp. TSA2s.
KEGG pathway azp00450
Class: Metabolism > Metabolism of other amino acids
